Aminosugar metabolism in Latilactobacillus curvatus
Subsystem of Latilactobacillus_curvatus_ELA204093_testmultiplegenomes (TheMEMOLab/SalmonMicrobialGenomeAtlas_SMGA), a genome-scale metabolic model of Latilactobacillus curvatus. It holds 11 reactions and 12 genes.

1. N-Acetylglucosamine-6-Phosphate Deacetylase, EC 3.5.1.25
   N-acetyl-D-glucosamine 6-phosphate(2-) + H2O -> Acetate + D-Glucosamine 6-phosphate  (cytosol)
   Genes: Latilactobacillus_curvatus_ELA204093__testmultiplegenomes.RAST.CDS.1960

2. Glucosamine-6-Phosphate Deaminase, EC 3.5.99.6
   D-Glucosamine 6-phosphate + H2O -> D-Fructose 6-phosphate + Ammonium  (cytosol)
   Genes: Latilactobacillus_curvatus_ELA204093__testmultiplegenomes.RAST.CDS.798

3. Glutamine-Fructose-6-Phosphate Transaminase, EC 2.6.1.16
   D-Fructose 6-phosphate + L-glutamine -> D-Glucosamine 6-phosphate + L-glutamate  (cytosol)
   Genes: Latilactobacillus_curvatus_ELA204093__testmultiplegenomes.RAST.CDS.1721

4. N-acetylgalactosamine-6-phosphate amidohydrolase
   N-Acetyl-D-galactosamine 6-phosphate + H2O -> Acetate + D-galactosamine-6-phosphate  (cytosol)
   Genes: Latilactobacillus_curvatus_ELA204093__testmultiplegenomes.RAST.CDS.1960

5. UDP-N-Acetylglucosamine Diphosphorylase, EC 2.7.7.23
   N-Acetyl-D-glucosamine 1-phosphate + H+ + UTP -> Diphosphate + UDP-N-acetyl-alpha-D-glucosamine(2-)  (cytosol)
   Genes: Latilactobacillus_curvatus_ELA204093__testmultiplegenomes.RAST.CDS.81 and Latilactobacillus_curvatus_ELA204093__testmultiplegenomes.RAST.CDS.81

6. UDP-N-acetylglucosamine 2-epimerase, EC 5.1.3.14
   UDP-N-acetyl-alpha-D-glucosamine(2-) <-> UDP-N-acetyl-D-mannosamine  (cytosol)
   Genes: Latilactobacillus_curvatus_ELA204093__testmultiplegenomes.RAST.CDS.1885

7. UDP-N-acetyl-D-glucosamine 2-epimerase (Hydrolysis), EC 3.2.1.183, 5.1.3.14, 5.1.3.7
   H2O + UDP-N-acetyl-alpha-D-glucosamine(2-) <-> N-acetyl-D-mannosamine + H+ + UDP  (cytosol)
   Genes: Latilactobacillus_curvatus_ELA204093__testmultiplegenomes.RAST.CDS.1885

8. N-Acetyl-D-Mannosamine Kinase, EC 2.7.1.60
   N-acetyl-D-mannosamine + ATP -> N-acetyl-D-mannosamine 6-phosphate(2-) + ADP + H+  (cytosol)
   Genes: Latilactobacillus_curvatus_ELA204093__testmultiplegenomes.RAST.CDS.69 or Latilactobacillus_curvatus_ELA204093__testmultiplegenomes.RAST.CDS.498

9. UDP-N-acetylglucosamine acyltransferase, EC 2.3.1.129
   (R)-3-Hydroxytetradecanoyl-[acyl-carrier protein] + UDP-N-acetyl-alpha-D-glucosamine(2-) <-> acyl carrier protein + UDP-3-O-(3-hydroxytetradecanoyl)-N-acetylglucosamine  (cytosol)
   Genes: Latilactobacillus_curvatus_ELA204093__testmultiplegenomes.RAST.CDS.1061

10. UDP-N-acetylglucosamine 1-carboxyvinyltransferase (EC 2.5.1.7)
   Phosphoenolpyruvate + UDP-N-acetyl-alpha-D-glucosamine(2-) <-> phosphate + UDP-N-acetyl-3-O-(1-carboxyvinyl)-D-glucosamine  (cytosol)
   Genes: Latilactobacillus_curvatus_ELA204093__testmultiplegenomes.RAST.CDS.67 or Latilactobacillus_curvatus_ELA204093__testmultiplegenomes.RAST.CDS.1481

11. UDPgalactopyranose mutase, EC 5.4.99.9
   UDP-D-galactose(2-) -> UDP-D-galacto-1,4-furanose  (cytosol)
   Genes: Latilactobacillus_curvatus_ELA204093__testmultiplegenomes.RAST.CDS.1858 or Latilactobacillus_curvatus_ELA204093__testmultiplegenomes.RAST.CDS.1940

Genes: Latilactobacillus_curvatus_ELA204093__testmultiplegenomes.RAST.CDS.1960, Latilactobacillus_curvatus_ELA204093__testmultiplegenomes.RAST.CDS.69, Latilactobacillus_curvatus_ELA204093__testmultiplegenomes.RAST.CDS.498, Latilactobacillus_curvatus_ELA204093__testmultiplegenomes.RAST.CDS.798, Latilactobacillus_curvatus_ELA204093__testmultiplegenomes.RAST.CDS.1721, Latilactobacillus_curvatus_ELA204093__testmultiplegenomes.RAST.CDS.1885, Latilactobacillus_curvatus_ELA204093__testmultiplegenomes.RAST.CDS.1061, Latilactobacillus_curvatus_ELA204093__testmultiplegenomes.RAST.CDS.67, Latilactobacillus_curvatus_ELA204093__testmultiplegenomes.RAST.CDS.1481, Latilactobacillus_curvatus_ELA204093__testmultiplegenomes.RAST.CDS.81, Latilactobacillus_curvatus_ELA204093__testmultiplegenomes.RAST.CDS.1858, Latilactobacillus_curvatus_ELA204093__testmultiplegenomes.RAST.CDS.1940